Cardiolipin Biosynthesis CL(16:0/18:1(11Z)/22:5(7Z,10Z,13Z,16Z,19Z)/16:0) (SMP0068645, PW069658)

Organism: Mus musculus
Category: Metabolic

Summary:
Cardiolipin (CL) is an important component of the inner mitochondrial membrane where it constitutes about 20% of the total lipid composition. It is essential for the optimal function of numerous enzymes that are involved in mitochondrial energy metabolism (Wikipedia). Cardiolipin biosynthesis occurs mainly in the mitochondria, but there also exists an alternative synthesis route for CDP-diacylglycerol that takes place in the endoplasmic reticulum. This second route may supplement this pathway. All membrane-localized enzymes are coloured dark green in the image. First, dihydroxyacetone phosphate (or glycerone phosphate) from glycolysis is used by the cytosolic enzyme glycerol-3-phosphate dehydrogenase [NAD(+)] to synthesize sn-glycerol 3-phosphate. Second, the mitochondrial outer membrane enzyme glycerol-3-phosphate acyltransferase esterifies an acyl-group to the sn-1 position of sn-glycerol 3-phosphate to form 1-acyl-sn-glycerol 3-phosphate (lysophosphatidic acid or LPA). Third, the enzyme 1-acyl-sn-glycerol-3-phosphate acyltransferase converts LPA into phosphatidic acid (PA or 1,2-diacyl-sn-glycerol 3-phosphate) by esterifying an acyl-group to the sn-2 position of the glycerol backbone. PA is then transferred to the inner mitochondrial membrane to continue cardiolipin synthesis. Fourth, magnesium-dependent phosphatidate cytidylyltransferase catalyzes the conversion of PA into CDP-diacylglycerol. Fifth, CDP-diacylglycerol--glycerol-3-phosphate 3-phosphatidyltransferase synthesizes phosphatidylglycerophosphate (PGP). Sixth, phosphatidylglycerophosphatase and protein-tyrosine phosphatase dephosphorylates PGP to form phosphatidylglycerol (PG). Last, cardiolipin synthase catalyzes the synthesis of cardiolipin by transferring a phosphatidyl group from a second CDP-diacylglycerol to PG. It requires a divalent metal cation cofactor.

Proteins:
Glycerol-3-phosphate acyltransferase 1, mitochondrial (Gpam, Q61586); Phosphatidylglycerophosphatase and protein-tyrosine phosphatase 1 (Ptpmt1, Q66GT5); CDP-diacylglycerol--glycerol-3-phosphate 3-phosphatidyltransferase, mitochondrial (Pgs1, Q8BHF7); Phosphatidate cytidylyltransferase 2 (Cds2, Q99L43); 1-acyl-sn-glycerol-3-phosphate acyltransferase epsilon (Agpat5, Q9D1E8); Cardiolipin synthase (CMP-forming) (Crls1, Q80ZM8); Glycerol-3-phosphate dehydrogenase [NAD(+)], cytoplasmic (Gpd1, P13707)

Metabolites:
CDP-DG(16:0/18:1(11Z)); CDP-DG(22:5(7Z,10Z,13Z,16Z,19Z)/16:0); CL(16:0/18:1(11Z)/22:5(7Z,10Z,13Z,16Z,19Z)/16:0); Coenzyme A; Cytidine monophosphate; Cytidine triphosphate; Dihydroxyacetone phosphate; Glycerol 3-phosphate; Hydrogen Ion; LPA(16:0/0:0); NAD; NADH; PA(16:0/18:1(11Z)); PG(16:0/18:1(11Z)); PGP(16:0/18:1(11Z)); Palmityl-CoA; Phosphate; Pyrophosphate; Water; cis-Vaccenoyl-CoA

Steps:
1. NADH + Dihydroxyacetone phosphate + Hydrogen Ion => NAD + Glycerol 3-phosphate; catalysed by Glycerol-3-phosphate dehydrogenase [NAD(+)], cytoplasmic (Gpd1)
2. Palmityl-CoA + Glycerol 3-phosphate => Coenzyme A + LPA(16:0/0:0); catalysed by Glycerol-3-phosphate acyltransferase 1, mitochondrial (Gpam)
3. LPA(16:0/0:0) + cis-Vaccenoyl-CoA => Coenzyme A + PA(16:0/18:1(11Z)); catalysed by 1-acyl-sn-glycerol-3-phosphate acyltransferase epsilon (Agpat5)
4. Transport: PA(16:0/18:1(11Z)) [Mitochondrial Outer Membrane] => PA(16:0/18:1(11Z)) [Mitochondrial Inner Membrane]
5. Cytidine triphosphate + PA(16:0/18:1(11Z)) => CDP-DG(16:0/18:1(11Z)) + Pyrophosphate; catalysed by Phosphatidate cytidylyltransferase 2 (Cds2); EC 2.7.7.41
6. CDP-DG(16:0/18:1(11Z)) + Glycerol 3-phosphate => Cytidine monophosphate + PGP(16:0/18:1(11Z)); catalysed by CDP-diacylglycerol--glycerol-3-phosphate 3-phosphatidyltransferase, mitochondrial (Pgs1); EC 2.7.8.5
7. Water + PGP(16:0/18:1(11Z)) => PG(16:0/18:1(11Z)) + Phosphate; catalysed by Phosphatidylglycerophosphatase and protein-tyrosine phosphatase 1 (Ptpmt1)
8. PG(16:0/18:1(11Z)) + CDP-DG(22:5(7Z,10Z,13Z,16Z,19Z)/16:0) => Cytidine monophosphate + CL(16:0/18:1(11Z)/22:5(7Z,10Z,13Z,16Z,19Z)/16:0); catalysed by Cardiolipin synthase (CMP-forming) (Crls1)

Linked pathways:
Glycolysis via Dihydroxyacetone phosphate